One subsystem of Lactobacillus reuteri strain 609l (Tjmoutinho/Lactobacillus), a genome-scale metabolic model of Limosilactobacillus reuteri: 6 reactions and 3 genes.
The model file names no subsystems; reactions are grouped by the subsystem or pathway that their identifiers have in BiGG, VMH, KEGG or MetaCyc, so a group may be only a fragment of its pathway.

reaction | equation | compartment | EC | gene rule | PMID
chenodeoxycholoyltaurine amidohydrolase | H2O + Taurochenodeoxycholate ⇌ Taurine + Chenodiol | cytosol | 3.5.1.24, 3.5.1.74 | 1598_._317_._peg_._1698 or 1598_._317_._peg_._664 | -
Taurocholate amidohydrolase | H2O + Taurocholate ⇌ Taurine + Cholate | cytosol | 3.5.1.24 | 1598_._317_._peg_._1698 or 1598_._317_._peg_._664 | -
Glycocholate amidohydrolase | H2O + Glycocholate ⇌ Glycine + Cholate | cytosol | 3.5.1.24 | 1598_._317_._peg_._1698 or 1598_._317_._peg_._664 | -
Glycochenodeoxycholate amidohydrolase | H2O + Glycochenodeoxycholate ⇌ Glycine + Chenodiol | cytosol | 3.5.1.24 | 1598_._317_._peg_._1698 or 1598_._317_._peg_._664 | -
3alpha,7alpha,12alpha,24-tetrahydroxy-5beta-cholestanoyl-CoA:NAD+ oxidoreductase | NAD + 3alpha,7alpha,12alpha,24-Tetrahydroxy-5beta-cholestanoyl-CoA ⇌ NADH + H+ + 3alpha,7alpha,12alpha-Trihydroxy-5beta-24-oxocholestanoyl-CoA | cytosol | 1.1.1.35 | 1598_._317_._peg_._1186 | -
3alpha,7alpha,24-trihydroxy-5beta-cholestanoyl-CoA:NAD+ oxidoreductase | NAD + 3alpha,7alpha,24-Trihydroxy-5beta-cholestanoyl-CoA ⇌ NADH + H+ + 3alpha,7alpha-Dihydroxy-5beta-24-oxocholestanoyl-CoA | cytosol | 1.1.1.35 | 1598_._317_._peg_._1186 | -

Subsystem: Primary bile acid biosynthesis